# Monobactam biosynthesis - Methanothermobacter sp. MT-2
KEGG pathway metz00261
Organism: Methanothermobacter sp. MT-2 (Prokaryotes > Archaea > Methanobacteriota > Methanothermobacter)
The steps and any description are KEGG's general ones. This genome's genes are matched to them by orthology.
Class: Metabolism > Biosynthesis of other secondary metabolites

Reactions:
L-Aspartate => 4-Phospho-L-aspartate. ATP + L-Aspartate <=> ADP + 4-Phospho-L-aspartate (R00480, EC 2.7.2.4). Catalysed by aspartate kinase: METMT2_0868.
Pyruvate + L-Aspartate 4-semialdehyde => (2S,4S)-4-Hydroxy-2,3,4,5-tetrahydrodipicolinate. L-Aspartate 4-semialdehyde + Pyruvate <=> (2S,4S)-4-Hydroxy-2,3,4,5-tetrahydrodipicolinate + H2O (R10147, EC 4.3.3.7). Catalysed by 4-hydroxy-tetrahydrodipicolinate synthase: METMT2_0867.
(2S,4S)-4-Hydroxy-2,3,4,5-tetrahydrodipicolinate => 2,3,4,5-Tetrahydrodipicolinate. 2,3,4,5-Tetrahydrodipicolinate + NAD+ + H2O <=> (2S,4S)-4-Hydroxy-2,3,4,5-tetrahydrodipicolinate + NADH + H+ (R04198, EC 1.17.1.8). Catalysed by 4-hydroxy-tetrahydrodipicolinate reductase: METMT2_0866.
(2S,4S)-4-Hydroxy-2,3,4,5-tetrahydrodipicolinate => 2,3,4,5-Tetrahydrodipicolinate. 2,3,4,5-Tetrahydrodipicolinate + NADP+ + H2O <=> (2S,4S)-4-Hydroxy-2,3,4,5-tetrahydrodipicolinate + NADPH + H+ (R04199, EC 1.17.1.8). Catalysed by 4-hydroxy-tetrahydrodipicolinate reductase: METMT2_0866.

Other genes on the map:
METMT2_0865: aspartate-semialdehyde dehydrogenase [K00133; EC 1.2.1.11]
